Path2Models BMID000000141376: Carbon fixation in photosynthetic organisms
Organism: Phenylobacterium zucineum (strain HLK1)
20 reactions and 18 genes.
The model assigns no subsystems; reactions are grouped by the KEGG pathway of their KEGG reaction, so a group may be only a fragment of its pathway. Arrows are two-way because the pipeline did not curate directions.

- D-fructofuranose 1,6-bisphosphate(4-) ⇌ D-glyceraldehyde 3-phosphate + glycerone phosphate in the intracellular. D-fructose-1,6-bisphosphate D-glyceraldehyde-3-phosphate-lyase (glycerone-phosphate-forming) (EC 4.1.2.13), encoded by PHZ_c3193.
- H(+) + NADH(2-) + 3-phosphonato-D-glyceroyl phosphate(4-) ⇌ D-glyceraldehyde 3-phosphate + NAD(+) + phosphate in the intracellular. D-glyceraldehyde-3-phosphate:NAD+ oxidoreductase (phosphorylating) (EC 1.2.1.12, 1.2.1.13, 1.2.1.59), encoded by PHZ_c3191 or PHZ_p0131.
- glycerone phosphate ⇌ D-glyceraldehyde 3-phosphate in the intracellular. D-glyceraldehyde-3-phosphate aldose-ketose-isomerase (EC 5.3.1.1), encoded by PHZ_c1755.
- H(+) + 3-phosphonato-D-glyceroyl phosphate(4-) + NADPH ⇌ NADP(+) + D-glyceraldehyde 3-phosphate + phosphate in the intracellular. D-glyceraldehyde-3-phosphate:NADP+ oxidoreductase (phosphorylating) (EC 1.2.1.13, 1.2.1.59), encoded by PHZ_p0131 or PHZ_c3191.
- sedoheptulose 7-phosphate(2-) + D-glyceraldehyde 3-phosphate ⇌ D-xylulose 5-phosphate(2-) + D-ribose 5-phosphate in the intracellular. Sedoheptulose-7-phosphate:D-glyceraldehyde-3-phosphate glycolaldehyde transferase (EC 2.2.1.1), encoded by PHZ_c3189.
- D-ribulose 5-phosphate(2-) ⇌ D-ribose 5-phosphate in the intracellular. D-ribose-5-phosphate aldose-ketose-isomerase (EC 5.3.1.20, 5.3.1.6), encoded by PHZ_c1989.
- D-xylulose 5-phosphate(2-) ⇌ D-ribulose 5-phosphate(2-) in the intracellular. D-Ribulose-5-phosphate 3-epimerase (EC 5.1.3.1), encoded by PHZ_c3501.
- D-xylulose 5-phosphate(2-) + D-erythrose 4-phosphate(2-) ⇌ D-glyceraldehyde 3-phosphate + beta-D-fructofuranose 6-phosphate(2-) in the intracellular. D-Fructose 6-phosphate:D-glyceraldehyde-3-phosphate glycolaldehyde transferase (EC 2.2.1.1), encoded by PHZ_c3189.
- H2O + D-fructofuranose 1,6-bisphosphate(4-) ⇌ beta-D-fructofuranose 6-phosphate(2-) + phosphate in the intracellular. D-Fructose-1,6-bisphosphate 1-phosphohydrolase (EC 3.1.3.11), encoded by PHZ_c1642 or PHZ_c0451.
- CO(2) + pyruvate + NADPH ⇌ NADP(+) + (S)-malate in the intracellular. (S)-Malate:NADP+ oxidoreductase(oxaloacetate-decarboxylating) (EC 1.1.1.38, 1.1.1.39, 1.1.1.40, 4.1.1.3), encoded by PHZ_c3418.
- H(+) + NADH(2-) + oxaloacetate ⇌ NAD(+) + (S)-malate in the intracellular. (S)-malate:NAD+ oxidoreductase (EC 1.1.1.299, 1.1.1.37, 1.1.1.38), encoded by PHZ_c0152.
- NAD(+) + (S)-malate ⇌ NADH(2-) + CO(2) + pyruvate in the intracellular. (S)-malate:NAD+ oxidoreductase (decarboxylating) (EC 1.1.1.38, 1.1.1.39, 1.1.1.40, 4.1.1.3), encoded by PHZ_c3418.
- H(+) + oxaloacetate + phosphate ⇌ CO(2) + H2O + phosphoenolpyruvate in the intracellular. phosphate:oxaloacetate carboxy-lyase (adding phosphate;phosphoenolpyruvate-forming) (EC 4.1.1.31), encoded by PHZ_c1154 or PHZ_c2232.
- CO(2) + ADP + phosphoenolpyruvate ⇌ ATP + oxaloacetate in the intracellular. ATP:oxaloacetate carboxy-lyase (transphosphorylating;phosphoenolpyruvate-forming) (EC 4.1.1.49), encoded by PHZ_c1154 or PHZ_c2232.
- oxaloacetate + L-glutamate ⇌ 2-oxoglutarate + L-aspartate(1-) in the intracellular. L-Aspartate:2-oxoglutarate aminotransferase (EC 2.6.1.1), encoded by PHZ_c2292.
- pyruvate + L-glutamate ⇌ 2-oxoglutarate + L-alanine zwitterion in the intracellular. L-Alanine:2-oxoglutarate aminotransferase (EC 2.6.1.2), encoded by PHZ_c0271 or PHZ_c2292.
- H(+) + oxaloacetate + NADPH ⇌ NADP(+) + (S)-malate in the intracellular. (S)-malate:NADP+ oxidoreductase (EC 1.1.1.299, 1.1.1.82), encoded by PHZ_c0152.
- pyruvate + ATP + phosphate ⇌ H(+) + diphosphate(3-) + AMP + phosphoenolpyruvate in the intracellular. ATP:pyruvate,phosphate phosphotransferase (EC 2.7.9.1), encoded by PHZ_c1366.
- D-erythrose 4-phosphate(2-) + glycerone phosphate ⇌ sedoheptulose 1,7-bisphosphate(4-) in the intracellular. Sedoheptulose 1,7-bisphosphate D-glyceraldehyde-3-phosphate-lyase (EC 4.1.2.-, 4.1.2.13), encoded by PHZ_c3193.
- 3-phosphonato-D-glyceroyl phosphate(4-) + ADP ⇌ 3-phospho-D-glycerate + ATP in the intracellular. ATP:3-phospho-D-glycerate 1-phosphotransferase (EC 2.7.2.3), encoded by PHZ_c3192 or PHZ_p0042.

Genes: PHZ_c3193, PHZ_c3191, PHZ_p0131, PHZ_c1755, PHZ_c1642, PHZ_c0451, PHZ_c3192, PHZ_p0042, PHZ_c0152, PHZ_c3189, PHZ_c1989, PHZ_c3501, PHZ_c2292, PHZ_c1154, PHZ_c2232, PHZ_c1366, PHZ_c3418, PHZ_c0271